One subsystem of ArabidopsisCoreModel (emilpaulitz/PCM), a genome-scale metabolic model of an organism or community that the file does not name: 3 reactions and 10 genes.

1. dihydrogeranylgeranyl-diphosphate:NADP+ oxidoreductase, EC 1.3.1.-
   4 H+ + NADPH + Geranylgeranyl_diphosphate -> NADP+ + Dihydrogeranylgeranyl diphosphate  (chloroplast)
   Genes: At1g03630 or At1g15710 or At1g23740 or At1g74470 or At2g05990 or At3g17810 or At4g13010 or At4g27440 or At5g18660 or At5g54190
   KEGG R08754
   Note: Imported from aragem model, gpr from Uniprot

2. tetrahydrogeranylgeranyl-diphosphate:NADP+ oxidoreductase, EC 1.3.1.-
   H+ + NADPH + Dihydrogeranylgeranyl diphosphate -> NADP+ + Tetrahydrogeranylgeranyl diphosphate  (chloroplast)
   Genes: At1g03630 or At1g15710 or At1g23740 or At1g74470 or At2g05990 or At3g17810 or At4g13010 or At4g27440 or At5g18660 or At5g54190
   KEGG R08755
   Note: Imported from aragem model, gpr from Uniprot

3. phytyl-diphosphate:NADP+ oxidoreductase, EC 1.3.1.-
   NADPH + Tetrahydrogeranylgeranyl diphosphate -> 2 H+ + NADP+ + [PR010401] Phytyl_diphosphate  (chloroplast)
   Genes: At1g03630 or At1g15710 or At1g23740 or At1g74470 or At2g05990 or At3g17810 or At4g13010 or At4g27440 or At5g18660 or At5g54190
   KEGG R08756
   Note: Imported from aragem model, gpr from Uniprot

Genes: At1g03630, At1g15710, At1g23740, At1g74470, At2g05990, At3g17810, At4g13010, At4g27440, At5g18660, At5g54190

Subsystem: MetaCyc:phytyl diphosphate biosynthesis